One subsystem of AGORA 1.03 Alistipes onderdonkii DSM 19147, a genome-scale metabolic model of Alistipes onderdonkii DSM 19147: 3 reactions and 2 genes.

reaction | equation | compartment | EC | gene rule | PMID
Guanine Phosphoribosyltransferase | Guanine + 5-Phospho-alpha-D-ribose 1-diphosphate -> GMP + Diphosphate | cytosol | 2.4.2.22, 2.4.2.7, 2.4.2.8 | g.29550.CDS.3285 | -
Hypoxanthine Phosphoribosyltransferase (Hypoxanthine) | Hypoxanthine + 5-Phospho-alpha-D-ribose 1-diphosphate -> IMP + Diphosphate | cytosol | 2.4.2.8 | g.29550.CDS.3285 | -
uracil phosphoribosyltransferase | 5-Phospho-alpha-D-ribose 1-diphosphate + uracil -> Diphosphate + UMP | cytosol | 2.4.2.9 | unknown gene and g.29550.CDS.21 | -

Subsystem: Nucleotide salvage pathway